One subsystem of 592028.3 (emmamglass/ProbioticsAndWomensHealth), a genome-scale metabolic model of Dialister invisus DSM 15470: 6 reactions and 10 genes.
The model file names no subsystems; reactions are grouped by the subsystem or pathway that their identifiers have in BiGG, VMH, KEGG or MetaCyc, so a group may be only a fragment of its pathway.
The model names genes by KEGG entries, such as slac:SKTS_14590. These are probably homologs, not this organism's own genes.

reaction | equation | compartment | EC | gene rule | PMID
Udp-N-Acetylmuramoyl-L-Alanyl-D-Glutamyl-L-Lysine:Alanyl-D-Alanine Ligase (Adp-Forming) | UDP-N-acetylmuramoyl-L-alanyl-D-glutamyl-L-lysine + ATP + Ala-Ala ⇌ UDP-N-acetylmuramoyl-L-alanyl-D-glutamyl-L-lysyl-D-alanyl-D-alanine + ADP + Phosphate + H+ | cytosol | 6.3.2.10 | slac:SKTS_14590 or halk:CUU95_12670 or hmo:HM1_1592 or dho:Dia5BBH33_09820 | -
Undecaprenyl-diphosphate phosphohydrolase | Bactoprenyl diphosphate + H2O → Phosphate + 2 H+ + Undecaprenylphosphate | cytosol | 3.6.1.27 | dpn:BCB69_03360 or cari:FNU76_10650 or pbk:Back11_54670 | -
Udpmurac(Oyl-L-Ala-D-Gamma-Glu-L-Lys-D-Ala-D-Ala):Undecaprenyl-Phosphate Phospho-N-Acetylmuramoyl-Pentapeptide-Transferase | UDPMurAc(oyl-L-Ala-D-gamma-Glu-L-Lys-D-Ala-D-Ala) + Undecaprenylphosphate ⇌ MurAc(oyl-L-Ala-D-gamma-Glu-L-Lys-D-Ala-D-Ala)-diphospho- undecaprenol + UMP | cytosol | 2.7.8.13 | dho:Dia5BBH33_09810 | -
Udp-N-Acetylmuramoyl-L-Alanyl-Gamma-D-Glutamyl-Meso-2,6-Diaminopimeloyl-D-Alanyl-D-Alanine:Undecaprenyl-Phosphate Phospho-N-Acetylmuramoyl-Pentapeptide-Transferase | Undecaprenylphosphate + UDP-N-acetylmuramoyl-L-alanyl-D-glutamyl-6-carboxy-L-lysyl-D-alanyl- D-alanine ⇌ Undecaprenyl-diphospho-N-acetylmuramoyl-L-alanyl-D-glutamyl-meso-2-6-diaminopimeloyl-D-alanyl-D-alanine + UMP | cytosol | 2.7.8.13 | dho:Dia5BBH33_09810 | -
Udp-N-Acetyl-D-Glucosamine:Undecaprenyl-Diphospho-N-Acetylmuramoyl-L-Alanyl-Gamma-D-Glutamyl-Meso-2,6-Diaminopimeloyl-D-Alanyl-D-Alanine 4-Beta-N-Acetylglucosaminlytransferase | Undecaprenyl-diphospho-N-acetylmuramoyl-L-alanyl-D-glutamyl-meso-2-6-diaminopimeloyl-D-alanyl-D-alanine + UDP-N-acetylglucosamine ⇌ Undecaprenyl-diphospho-N-acetylmuramoyl--N-acetylglucosamine-L-ala-D-glu-meso-2-6-diaminopimeloyl-D-ala-D-ala + UDP | cytosol | 2.4.1.227 | lxy:O159_16300 or dpn:BCB69_02740 | -
Udp-N-Acetyl-D-Glucosamine:N-Acetyl-Alpha-D-Muramyl(Oyl-L-Ala-Gamma-D-Glu-L-Lys-D-Ala-D-Ala)-Diphosphoundecaprenol 4-Beta-N-Acetylglucosaminlytransferase | UDP-N-acetylglucosamine + MurAc(oyl-L-Ala-D-gamma-Glu-L-Lys-D-Ala-D-Ala)-diphospho- undecaprenol ⇌ Undecaprenyl-diphospho-N-acetylmuramoyl-(N-acetylglucosamine)-L-alanyl-gamma-D-glutamyl-L-lysyl-D-alanyl-D-alanine + UDP | cytosol | 2.4.1.227 | lxy:O159_16300 or dpn:BCB69_02740 | -

Subsystem: Peptidoglycan biosynthesis